A KEGG organism pathway
Organism: Azoarcus sp. DN11 (Prokaryotes > Bacteria > Betaproteobacteria > Azoarcus)
Projected from a reference pathway through KEGG orthologs, so not all of it need apply to this organism.

## Reactions
L-Methionine => S-Adenosyl-L-methionine. Orthophosphate + Diphosphate + S-Adenosyl-L-methionine <=> ATP + L-Methionine + H2O (R00177, EC 2.5.1.6). Catalysed by S-adenosylmethionine synthetase: CDA09_19680, CDA09_02405.
3-Dehydroshikimate => 3,5-Dehydroshikimate. 3-Dehydroshikimate + NADP+ <=> 3,5-Dehydroshikimate + NADPH + H+ (R12885, EC 1.1.1.25). Catalysed by shikimate dehydrogenase: CDA09_18670.

Name of this pathway: Biosynthesis of various plant secondary metabolites - Azoarcus sp. DN11
KEGG pathway azd00999
Class: Metabolism > Biosynthesis of other secondary metabolites
